182082.4 (emmamglass/Bacterial_Pathogens_GENRE_Database): Porphyrin and chlorophyll metabolism
Organism: Chlamydia pneumoniae TW-183
22 reactions and 20 genes.
The model file names no subsystems; reactions are grouped by the subsystem or pathway that their identifiers have in BiGG, VMH, KEGG or MetaCyc, so a group may be only a fragment of its pathway.
The model names genes by KEGG entries, such as fpr:FP2_02770. These are probably homologs, not this organism's own genes.

1. S-Adenosyl-L-Methionine:Cobalt-Precorrin-5B (C1)-Methyltransferase (rxn07587_c), EC 2.1.1.195
   Cobalt-precorrin 5B + S-Adenosyl-L-methionine <-> Cobalt-precorrin 6 + S-Adenosyl-homocysteine + H+  (cytosol)
   Genes: fpr:FP2_02770 or fpa:FPR_29210 or pth:PTH_0951

2. Magnesium Protoporphyrin Ix Methyltransferase (rxn25973_c), EC 2.1.1.11
   S-Adenosyl-L-methionine + H+ + Mg-protoporphyrin IX <-> S-Adenosyl-homocysteine + Mg-Protoporphyrin IX 13-monomethyl ester  (cytosol)

3. rxn11665 (rxn11665_c)
   Mg-Protoporphyrin IX 13-monomethyl ester + H2O + A <-> 13(1)-Hydroxy-Mg-protoporphyrin IX 13-monomethyl ester + AH2  (cytosol)
   Genes: gma:AciX8_0908

4. rxn11666 (rxn11666_c)
   13(1)-Hydroxy-Mg-protoporphyrin IX 13-monomethyl ester + A <-> 13(1)-Oxo-Mg-protoporphyrin IX 13-monomethyl ester + AH2  (cytosol)
   Genes: gma:AciX8_0908

5. rxn11667 (rxn11667_c)
   13(1)-Oxo-Mg-protoporphyrin IX 13-monomethyl ester + A <-> Divinylprotochlorophyllide + AH2  (cytosol)
   Genes: gma:AciX8_0908

6. rxn04158 (rxn04158_c)
   2 H+ + Divinylprotochlorophyllide <-> Protochlorophyllide  (cytosol)

7. Atp-Dependent Ferredoxin:Protochlorophyllide-A 7,8-Oxidoreductase (rxn04160_c), EC 1.18.-.-, 1.3.7.7
   Protochlorophyllide + H2O + ATP + H+ <-> Chlorophyllide + ADP + Phosphate  (cytosol)
   Genes: cte:CT2150

8. rxn11593 (rxn11593_c)
   CoproporphyrinogenIII + 3 A <-> Coproporphyrin III + 3 AH2  (cytosol)
   Genes: cpt:CpB0918

9. CobT (rxn38087_c), EC 2.4.2.21
   Dimethylbenzimidazole + Nicotinate ribonucleotide <-> alpha-Ribazole 5'-phosphate + H+ + Niacin  (cytosol)
   Genes: bpl:BURPS1106A_1037

10. Anaerobic Cobalt Chelatase (rxn37661_c), EC 4.99.1.3
   Co2+ + Sirohydrochlorin <-> Cobalt-precorrin 2 + 2 H+  (cytosol)
   Genes: kal:KALB_1452

11. RXN-10642 (rxn35415_c), EC 4.1.1.37
   UroporphyrinogenI + 4 H+ -> CoproporphyrinogenI + 4 CO2  (cytosol)
   Genes: cpn:CPn0890

12. Coproporphyrinogen-Iii:S-Adenosyl-L-Methionine Oxidoreductase(Decarboxylating) (rxn32318_c), EC 1.3.98.3, 1.3.99.22
   CoproporphyrinogenIII + 2 S-Adenosyl-L-methionine <-> ProtoporphyrinogenIX + 2 5'-Deoxyadenosine + 2 CO2 + 2 L-Methionine  (cytosol)
   Genes: cca:CCA_00418 or cpn:CPn0889 or dmt:DESME_10785

13. Protoporphyrinogen Oxidase (Ppox) (rxn31241_c), EC 1.3.3.4
   3 O2 + 2 ProtoporphyrinogenIX <-> 2 Protoporphyrin + 6 H2O  (cytosol)
   Genes: cpt:CpB0918

14. FCLT (rxn30378_c), EC 4.99.1.1
   Fe2+ + Protoporphyrin <-> Heme + 2 H+  (cytosol)
   Genes: cpt:CpB0627

15. Magnesium-protoporphyrin IX chelatase (rxn38539_c), EC 6.6.1.1
   Mg + H2O + ATP + Protoporphyrin <-> Mg-protoporphyrin IX + ADP + Phosphate + 3 H+  (cytosol)
   Genes: paut:Pdca_14000

16. 5-Aminolevulinate hydro-lyase(adding 5-aminolevulinate and (rxn28081_c), EC 4.2.1.24
   2 5-Aminolevulinate -> Porphobilinogen + 2 H2O + H+  (cytosol)
   Genes: cpn:CPn0744

17. (4-[2-carboxyethyl]-3-[carboxymethyl]pyrrol-2-yl)methyltransferase (hydrolysing) (rxn30743_c), EC 2.5.1.61, 4.3.1.8
   H2O + 4 Porphobilinogen -> Hydroxymethylbilane + 4 NH3  (cytosol)
   Genes: cpn:CPn0052

18. Hydroxymethylbilane hydro-lyase(cyclizing) (rxn31104_c), EC 4.2.1.75
   Hydroxymethylbilane <-> H2O + UroporphyrinogenIII  (cytosol)
   Genes: cpt:CpB0543

19. Uroporphyrinogen Iii Decarboxylase (rxn27432_c), EC 4.1.1.37
   UroporphyrinogenIII + 4 H+ -> 4 CO2 + CoproporphyrinogenIII  (cytosol)
   Genes: cpn:CPn0890

20. (S)-4-Amino-5-oxopentanoate 4,5-aminomutase (rxn38136_c), EC 5.4.3.8
   L-Glutamate1-semialdehyde <-> 5-Aminolevulinate  (cytosol)
   Genes: cpn:CPn0138

21. L-Glutamate-Semialdehyde: Nadp+ Oxidoreductase(L-Glutamyl-Trna(Glu)-Forming) (rxn32128_c), EC 1.2.1.70
   L-Glutamyl-tRNA-Glu + NADPH + H+ <-> tRNA-Glu + NADP + L-Glutamate1-semialdehyde  (cytosol)
   Genes: cpn:CPn0714

22. Glutamate--Trna Ligase (rxn32256_c), EC 6.1.1.17, 6.1.1.24
   ATP + L-Glutamate + tRNA-Glu <-> PPi + AMP + H+ + L-Glutamyl-tRNA-Glu  (cytosol)
   Genes: cpn:CPn0560